AGORA2 Helicobacter pylori R32b: Glutathione metabolism
Organism: Helicobacter pylori R32b
8 reactions and 5 genes.
Reactions are grouped by the subsystem they have in other AGORA2 strains.

- L-3-Cyanoalanine + L-glutamate + H+ <=> gamma-Glutamyl-beta-cyanoalanine + H2O in the cytoplasm. (5-Glutamyl)-peptide:amino-acid 5-glutamyltransferase (EC 2.3.2.2), encoded by OUG_RS08485.
- L-3-Cyanoalanine + L-glutamate + 2 H+ => gamma-Glutamyl-3-aminopropiononitrile + CO2 + H2O in the cytoplasm. (5-Glutamyl)-peptide:amino-acid 5-glutamyltransferase (EC 2.3.2.2), encoded by OUG_RS08485.
- L-cysteinylglycine + H2O => L-cysteine + Glycine in the cytoplasm. Alanyl Aminopeptidase (Cys-Gly) (EC 3.4.11.1, 3.4.11.2, 3.4.11.23, 3.4.13.-, 3.4.13.18), encoded by OUG_RS09580 or OUG_RS03905.
- ATP + L-cysteine + L-glutamate => ADP + gamma-L-Glutamyl-L-cysteine + H+ + phosphate in the cytoplasm. Gamma-Glutamylcysteine Synthetase (EC 6.3.2.2), no gene assigned.
- ATP + gamma-L-Glutamyl-L-cysteine + Glycine => ADP + Reduced glutathione + H+ + phosphate in the cytoplasm. Glutathione Synthetase (EC 6.3.2.3), no gene assigned.
- (gamma-Glutamylcysteine)n-glycine + Reduced glutathione <=> [Glu(-Cys)]n+1-Gly + Glycine in the cytoplasm. Glutathione:poly(4-glutamyl-cysteinyl)glycine 4-glutamylcysteinyltransferase, encoded by WP_001254554.1.
- L-cysteinylglycine + L-glutamate => Reduced glutathione + H2O in the cytoplasm. Gamma-glutamyltransferase (EC 2.3.2.2), encoded by OUG_RS08485.
- N1,N8-Bis(glutathionyl)spermidine + Hydroperoxide <=> H2O + ROH + Trypanothione disulfide in the cytoplasm. trypanothione:hydroperoxide oxidoreductase, encoded by WP_000412993.1.

Genes: OUG_RS08485, OUG_RS09580, OUG_RS03905, WP_001254554.1, WP_000412993.1